S2_minglc_871_04-11-2021 (andreas-wagner-uzh/community-assembly-2022): Transport (part 3 of 3)
Organism: an organism or community that the file does not name
775 reactions.
The model file names no subsystems; reactions are grouped by the subsystem or pathway that their identifiers have in BiGG, VMH, KEGG or MetaCyc, so a group may be only a fragment of its pathway.

536. ijo1366_T_ECOLI_1570_GTHRDabc2pp
   H2O [cytosol] + ATP [cytosol] + GSH [cytosol] => ADP [cytosol] + Phosphate [cytosol] + gthrd [periplasm] + H+ [cytosol]

537. ijo1366_T_ECOLI_1941_MALTTRtexi
   malttr [extracellular space] => malttr [periplasm]

538. ijo1366_T_ECOLI_1585_MALTTRabcpp
   H2O [cytosol] + ATP [cytosol] + malttr [periplasm] => ADP [cytosol] + Phosphate [cytosol] + H+ [cytosol] + malttr [cytosol]

539. T_ECOLI_282_DM_AACALD
   aacald [cytosol] => aacald [extracellular space]

540. ijo1366_T_ECOLI_1490_ALLtex
   all-D [extracellular space] <=> all-D [periplasm]

541. ijo1366_T_ECOLI_1491_ALLabcpp
   H2O [cytosol] + ATP [cytosol] + all-D [periplasm] => ADP [cytosol] + Phosphate [cytosol] + H+ [cytosol] + all-D [cytosol]

542. T_ECOLI_1783_GALCTNLtex
   galctn-L [extracellular space] <=> galctn-L [periplasm]

543. T_ECOLI_1784_GALCTNLt2pp
   H+ [periplasm] + galctn-L [periplasm] => H+ [cytosol] + galctn-L [cytosol]

544. ijo1366_T_ECOLI_1465_ACSERtpp
   O-Acetyl-L-serine [cytosol] => acser [periplasm]

545. ijo1366_T_ECOLI_2045_TREtex
   tre [extracellular space] <=> tre [periplasm]

546. ijo1366_T_ECOLI_2003_TREptspp
   Phosphoenolpyruvate [cytosol] + tre [periplasm] => Pyruvate [cytosol] + tre6p [cytosol]

547. ijo1366_T_ECOLI_1816_GLYBtex
   glyb [extracellular space] <=> glyb [periplasm]

548. ijo1366_T_ECOLI_1568_GLYBabcpp
   H2O [cytosol] + ATP [cytosol] + glyb [periplasm] => ADP [cytosol] + Phosphate [cytosol] + H+ [cytosol] + glyb [cytosol]

549. ijo1366_T_ECOLI_1817_GLYBt2pp
   H+ [periplasm] + glyb [periplasm] => H+ [cytosol] + glyb [cytosol]

550. ijo1366_ECOLI_1579_LIPACabcpp_nottransport
   H2O [cytosol] + ATP [cytosol] + Cold adapted KDO(2)-lipid (A) [cytosol] => ADP [cytosol] + Phosphate [cytosol] + H+ [cytosol] + lipa_cold [periplasm]

551. ECOLI_1931_CLIPAtex_nottransport
   lipa_cold [periplasm] => lipa_cold [extracellular space]

552. Cold lipid A transport via ABC system (periplasm to extracellular) (ijo1366_CLIPAabctex)
   H2O [cytosol] + ATP [cytosol] + lipa_cold [periplasm] => ADP [cytosol] + Phosphate [cytosol] + H+ [cytosol] + lipa_cold [extracellular space]

553. ijo1366_T_ECOLI_1741_FE3HOXtonex
   H+ [periplasm] + fe3hox [extracellular space] => H+ [cytosol] + fe3hox [periplasm]

554. ijo1366_T_ECOLI_1555_FE3HOXabcpp
   H2O [cytosol] + ATP [cytosol] + fe3hox [periplasm] => ADP [cytosol] + Phosphate [cytosol] + H+ [cytosol] + fe3hox [cytosol]

555. ijo1366_T_ECOLI_1869_PIt2rpp
   Phosphate [periplasm] + H+ [periplasm] <=> Phosphate [cytosol] + H+ [cytosol]

556. ijo1366_T_ECOLI_2006_PItex
   pi [extracellular space] <=> Phosphate [periplasm]

557. ijo1366_T_ECOLI_1939_MALTHXtexi
   malthx [extracellular space] => malthx [periplasm]

558. ijo1366_T_ECOLI_1583_MALTHXabcpp
   H2O [cytosol] + ATP [cytosol] + malthx [periplasm] => ADP [cytosol] + Phosphate [cytosol] + H+ [cytosol] + Maltohexaose [cytosol]

559. ijo1366_T_ECOLI_1688_CYTDtex
   cytd [extracellular space] <=> cytd [periplasm]

560. ijo1366_T_ECOLI_1690_CYTDt2rpp
   H+ [periplasm] + cytd [periplasm] <=> H+ [cytosol] + cytd [cytosol]

561. ijo1366_T_ECOLI_1689_CYTDt2pp
   H+ [periplasm] + cytd [periplasm] => H+ [cytosol] + cytd [cytosol]

562. ijo1366_T_ECOLI_1495_ANHGMtex
   anhgm [extracellular space] <=> anhgm [periplasm]

563. ijo1366_ECOLI_1496_AGMt2pp_nottransport
   H+ [periplasm] + anhgm [periplasm] => H+ [cytosol] + N-Acetyl-D-glucosamine(anhydrous)N-Acetylmuramic acid [cytosol]

564. ijo1366_T_ECOLI_2037_TCYNTtex
   tcynt [extracellular space] <=> tcynt [periplasm]

565. ijo1366_T_ECOLI_2047_TSULtex
   tsul [extracellular space] <=> tsul [periplasm]

566. ijo1366_T_ECOLI_1637_TSULabcpp
   H2O [cytosol] + ATP [cytosol] + tsul [periplasm] => ADP [cytosol] + Phosphate [cytosol] + H+ [cytosol] + tsul [cytosol]

567. ijo1366_T_ECOLI_1814_GLYALDtex
   glyald [extracellular space] <=> glyald [periplasm]

568. ijo1366_T_ECOLI_1815_GLYALDtpp
   glyald [periplasm] <=> glyald [cytosol]

569. ijo1366_T_ECOLI_2052_TYRtex
   tyr-L [extracellular space] <=> tyr-L [periplasm]

570. ijo1366_T_ECOLI_1886_TYRt2rpp
   H+ [periplasm] + tyr-L [periplasm] <=> H+ [cytosol] + L-Tyrosine [cytosol]

571. ijo1366_T_ECOLI_1834_GUAtex
   gua [extracellular space] <=> gua [periplasm]

572. ijo1366_T_ECOLI_1836_GUAtpp
   gua [periplasm] <=> gua [cytosol]

573. ijo1366_T_ECOLI_1835_GUAt2pp
   H+ [periplasm] + gua [periplasm] => H+ [cytosol] + gua [cytosol]

574. ijo1366_T_ECOLI_1404_2AGPE120tipp
   2agpe120 [periplasm] => 2-Acyl-sn-glycero-3-phosphoethanolamine (n-C12:0) [cytosol]

575. ijo1366_T_ECOLI_1919_INStex
   ins [extracellular space] <=> ins [periplasm]

576. ijo1366_T_ECOLI_1847_INSt2rpp
   H+ [periplasm] + ins [periplasm] <=> H+ [cytosol] + ins [cytosol]

577. ijo1366_T_ECOLI_1846_INSt2pp
   H+ [periplasm] + ins [periplasm] => H+ [cytosol] + ins [cytosol]

578. ijo1366_T_ECOLI_1482_DALAtex
   ala-D [extracellular space] <=> ala-D [periplasm]

579. ijo1366_T_ECOLI_1483_DALAt2pp
   H+ [periplasm] + ala-D [periplasm] => H+ [cytosol] + D-Alanine [cytosol]

580. ijo1366_T_ECOLI_1882_THYMt3pp
   H+ [periplasm] + thym [cytosol] => H+ [cytosol] + thym [periplasm]

581. ijo1366_T_ECOLI_1492_ALLTNtex
   alltn [extracellular space] <=> alltn [periplasm]

582. ijo1366_T_ECOLI_1493_ALLTNt2rpp
   H+ [periplasm] + alltn [periplasm] <=> H+ [cytosol] + alltn [cytosol]

583. ijo1366_T_ECOLI_1616_PG180abcpp
   H2O [cytosol] + ATP [cytosol] + Phosphatidylglycerol (dioctadecanoyl, n-C18:0) [cytosol] => ADP [cytosol] + Phosphate [cytosol] + H+ [cytosol] + pg180 [periplasm]

584. ijo1366_T_ECOLI_1771_G3PItex
   g3pi [extracellular space] <=> g3pi [periplasm]

585. ijo1366_T_ECOLI_1562_G3PIabcpp
   H2O [cytosol] + ATP [cytosol] + g3pi [periplasm] => ADP [cytosol] + Phosphate [cytosol] + H+ [cytosol] + g3pi [cytosol]

586. ijo1366_T_ECOLI_2038_THMtex
   thm [extracellular space] <=> thm [periplasm]

587. ijo1366_T_ECOLI_1635_THMabcpp
   H2O [cytosol] + ATP [cytosol] + thm [periplasm] => ADP [cytosol] + Phosphate [cytosol] + H+ [cytosol] + thm [cytosol]

588. ijo1366_T_ECOLI_1462_ACNAMtex
   acnam [extracellular space] <=> acnam [periplasm]

589. ijo1366_T_ECOLI_1463_ACNAMt2pp
   H+ [periplasm] + acnam [periplasm] => H+ [cytosol] + acnam [cytosol]

590. ijo1366_T_ECOLI_1980_NMNtex
   nmn [extracellular space] <=> nmn [periplasm]

591. ijo1366_T_ECOLI_1899_NMNt7pp
   H2O [cytosol] + nmn [periplasm] => H+ [cytosol] + ribose-5-phosphate [cytosol] + Nicotinamide [cytosol]

592. ijo1366_T_ECOLI_1981_NMNPtpp
   nmn [periplasm] => Nicotinamide ribonucleotide [cytosol]

593. ijo1366_T_ECOLI_1611_PG120abcpp
   H2O [cytosol] + ATP [cytosol] + Phosphatidylglycerol (didodecanoyl, n-C12:0) [cytosol] => ADP [cytosol] + Phosphate [cytosol] + H+ [cytosol] + pg120 [periplasm]

594. ijo1366_T_ECOLI_2059_UDPGLCURtex
   udpglcur [extracellular space] <=> udpglcur [periplasm]

595. T_ECOLI_270_DM_5DRIB
   5'-deoxyribose [cytosol] => 5'-deoxyribose [extracellular space]

596. ijo1366_T_ECOLI_2072_XYLtex
   xyl-D [extracellular space] <=> xyl-D [periplasm]

597. ijo1366_T_ECOLI_1640_XYLabcpp
   H2O [cytosol] + ATP [cytosol] + xyl-D [periplasm] => ADP [cytosol] + Phosphate [cytosol] + H+ [cytosol] + xyl-D [cytosol]

598. ijo1366_T_ECOLI_1894_XYLt2pp
   H+ [periplasm] + xyl-D [periplasm] => H+ [cytosol] + xyl-D [cytosol]

599. ijo1366_T_ECOLI_1411_2AGPG120tipp
   2agpg120 [periplasm] => 2-Acyl-sn-glycero-3-phosphoglycerol (n-C12:0) [cytosol]

600. ijo1366_T_ECOLI_2004_PHEtex
   phe-L [extracellular space] <=> phe-L [periplasm]

601. ijo1366_T_ECOLI_1868_PHEt2rpp
   phe-L [periplasm] + H+ [periplasm] <=> L-Phenylalanine [cytosol] + H+ [cytosol]

602. ijo1366_ECOLI_2055_UDCPPtppi_nottransport
   udcpp [periplasm] => Undecaprenylphosphate [cytosol]

603. ijo1366_T_ECOLI_1825_GLYCLTtex
   glyclt [extracellular space] <=> glyclt [periplasm]

604. ijo1366_T_ECOLI_1943_MANtex
   man [extracellular space] <=> man [periplasm]

605. ijo1366_T_ECOLI_1944_MANptspp
   Phosphoenolpyruvate [cytosol] + man [periplasm] => Pyruvate [cytosol] + man6p [cytosol]

606. ijo1366_T_ECOLI_1698_DDCAtexi
   ddca [extracellular space] => ddca [periplasm]

607. ijo1366_ECOLI_1530_FACOAL120t2pp_nottransport
   ATP [cytosol] + CoA [cytosol] + H+ [periplasm] + ddca [periplasm] => PPi [cytosol] + AMP [cytosol] + H+ [cytosol] + ddcacoa [cytosol]

608. ijo1366_T_ECOLI_1467_ADEtex
   ade [extracellular space] <=> ade [periplasm]

609. ijo1366_T_ECOLI_1468_ADEt2rpp
   H+ [periplasm] + ade [periplasm] <=> H+ [cytosol] + Adenine [cytosol]

610. ijo1366_T_ECOLI_1733_FE2tex
   fe2 [extracellular space] <=> Fe2+ [periplasm]

611. ijo1366_T_ECOLI_1551_FE2abcpp
   H2O [cytosol] + ATP [cytosol] + Fe2+ [periplasm] => ADP [cytosol] + Phosphate [cytosol] + Fe2+ [cytosol] + H+ [cytosol]

612. ijo1366_T_ECOLI_1732_FE2t3pp
   Fe2+ [cytosol] + H+ [periplasm] => Fe2+ [periplasm] + H+ [cytosol]

613. ijo1366_T_ECOLI_1735_FE2t2pp
   Fe2+ [periplasm] + H+ [periplasm] => Fe2+ [cytosol] + H+ [cytosol]

614. ijo1366_T_ECOLI_1734_FE2tpp
   Fe2+ [periplasm] => Fe2+ [cytosol]

615. ijo1366_T_ECOLI_1829_GSNtex
   gsn [extracellular space] <=> gsn [periplasm]

616. ijo1366_T_ECOLI_1830_GSNt2pp
   H+ [periplasm] + gsn [periplasm] => H+ [cytosol] + gsn [cytosol]

617. ijo1366_T_ECOLI_2068_XANtex
   xan [extracellular space] <=> xan [periplasm]

618. ijo1366_T_ECOLI_1892_XANt2pp
   H+ [periplasm] + xan [periplasm] => H+ [cytosol] + xan [cytosol]

619. ijo1366_T_ECOLI_2069_XANtpp
   xan [periplasm] <=> xan [cytosol]

620. ijo1366_T_ECOLI_2054_UACGAMtex
   uacgam [extracellular space] <=> uacgam [periplasm]

621. ijo1366_T_ECOLI_1699_DGMPtex
   dgmp [extracellular space] <=> dGMP [periplasm]

622. ijo1366_T_ECOLI_1767_G1Ptex
   g1p [extracellular space] <=> g1p [periplasm]

623. ijo1366_T_ECOLI_1623_PGP180abcpp
   H2O [cytosol] + ATP [cytosol] + Phosphatidylglycerophosphate (dioctadecanoyl, n-C18:0) [cytosol] => ADP [cytosol] + Phosphate [cytosol] + H+ [cytosol] + pgp180 [periplasm]

624. ijo1366_T_ECOLI_1643_BUTtex
   but [extracellular space] <=> but [periplasm]

625. ijo1366_T_ECOLI_1644_BUTt2rpp
   H+ [periplasm] + but [periplasm] <=> H+ [cytosol] + but [cytosol]

626. ijo1366_T_ECOLI_1600_PA160abcpp
   H2O [cytosol] + ATP [cytosol] + 1,2-dihexadecanoyl-sn-glycerol 3-phosphate [cytosol] => ADP [cytosol] + Phosphate [cytosol] + H+ [cytosol] + pa160 [periplasm]

627. ijo1366_T_ECOLI_1945_MAN6Ptex
   man6p [extracellular space] <=> man6p [periplasm]

628. ijo1366_T_ECOLI_1946_MAN6Pt6_2pp
   2 Phosphate [cytosol] + man6p [periplasm] => 2 Phosphate [periplasm] + man6p [cytosol]

629. ijo1366_T_ECOLI_2013_PROtex
   pro-L [extracellular space] <=> pro-L [periplasm]

630. ijo1366_T_ECOLI_1627_PROabcpp
   H2O [cytosol] + ATP [cytosol] + pro-L [periplasm] => ADP [cytosol] + Phosphate [cytosol] + H+ [cytosol] + L-Proline [cytosol]

631. ijo1366_T_ECOLI_2008_PPAtex
   ppa [extracellular space] <=> ppa [periplasm]

632. ijo1366_T_ECOLI_2036_TAURtex
   taur [extracellular space] <=> taur [periplasm]

633. ijo1366_T_ECOLI_1634_TAURabcpp
   H2O [cytosol] + ATP [cytosol] + taur [periplasm] => ADP [cytosol] + Phosphate [cytosol] + H+ [cytosol] + taur [cytosol]

634. ijo1366_T_ECOLI_1930_LEUtex
   leu-L [extracellular space] <=> leu-L [periplasm]

635. ijo1366_T_ECOLI_1578_LEUabcpp
   H2O [cytosol] + ATP [cytosol] + leu-L [periplasm] => ADP [cytosol] + Phosphate [cytosol] + H+ [cytosol] + L-Leucine [cytosol]

636. ijo1366_T_ECOLI_1854_LEUt2rpp
   H+ [periplasm] + leu-L [periplasm] <=> H+ [cytosol] + L-Leucine [cytosol]

637. ijo1366_T_ECOLI_1982_NOtex
   no [extracellular space] <=> no [periplasm]

638. ijo1366_T_ECOLI_1983_NOtpp
   no [periplasm] <=> no [cytosol]

639. ijo1366_T_ECOLI_1409_2AGPE180tipp
   2agpe180 [periplasm] => 2-Acyl-sn-glycero-3-phosphoethanolamine (n-C18:0) [cytosol]

640. ijo1366_T_ECOLI_1669_CPGNtonex
   H+ [periplasm] + cpgn [extracellular space] => H+ [cytosol] + cpgn [periplasm]

641. ijo1366_T_ECOLI_1541_CPGNabcpp
   H2O [cytosol] + ATP [cytosol] + cpgn [periplasm] => ADP [cytosol] + Phosphate [cytosol] + H+ [cytosol] + cpgn [cytosol]

642. ijo1366_T_ECOLI_1715_DTMPtex
   dtmp [extracellular space] <=> dtmp [periplasm]

643. ECOLI_1720_ENLIPAtex_nottransport
   enlipa [periplasm] => enlipa [extracellular space]

644. ijo1366_T_ECOLI_1484_ALAtex
   ala-L [extracellular space] <=> L-Alanine [periplasm]

645. ijo1366_T_ECOLI_1486_ALAt2pp
   L-Alanine [periplasm] + H+ [periplasm] => L-Alanine [cytosol] + H+ [cytosol]

646. ijo1366_T_ECOLI_1485_ALAabcpp
   H2O [cytosol] + ATP [cytosol] + L-Alanine [periplasm] => ADP [cytosol] + Phosphate [cytosol] + L-Alanine [cytosol] + H+ [cytosol]

647. ijo1366_T_ECOLI_1958_MNtex
   mn2 [extracellular space] <=> mn2 [periplasm]

648. ijo1366_T_ECOLI_1959_MN2tpp
   mn2 [periplasm] => Manganese [cytosol]

649. ijo1366_T_ECOLI_1861_MN2t3pp
   Manganese [cytosol] + H+ [periplasm] => mn2 [periplasm] + H+ [cytosol]

650. ijo1366_T_ECOLI_1862_MNt2pp
   mn2 [periplasm] + H+ [periplasm] => Manganese [cytosol] + H+ [cytosol]

651. ijo1366_T_ECOLI_1748_FEOXAMtonex
   H+ [periplasm] + feoxam [extracellular space] => H+ [cytosol] + feoxam [periplasm]

652. ijo1366_T_ECOLI_1558_FEOXAMabcpp
   H2O [cytosol] + ATP [cytosol] + feoxam [periplasm] => ADP [cytosol] + Phosphate [cytosol] + H+ [cytosol] + Generic ferrioxamine-Fe-III [cytosol]

653. ijo1366_T_ECOLI_1808_GLUtex
   glu-L [extracellular space] <=> glu-L [periplasm]

654. ijo1366_T_ECOLI_1567_GLUabcpp
   H2O [cytosol] + ATP [cytosol] + glu-L [periplasm] => ADP [cytosol] + Phosphate [cytosol] + L-Glutamate [cytosol] + H+ [cytosol]

655. ijo1366_T_ECOLI_1408_2AGPE161tipp
   2agpe161 [periplasm] => 2-Acyl-sn-glycero-3-phosphoethanolamine (n-C16:1) [cytosol]

656. ijo1366_T_ECOLI_1848_Kt3pp
   H+ [periplasm] + K+ [cytosol] => H+ [cytosol] + k [periplasm]

657. ijo1366_T_ECOLI_1614_PG160abcpp
   H2O [cytosol] + ATP [cytosol] + Phosphatidylglycerol (dihexadecanoyl, n-C16:0) [cytosol] => ADP [cytosol] + Phosphate [cytosol] + H+ [cytosol] + pg160 [periplasm]

658. ijo1366_T_ECOLI_1999_PACALDtex
   pacald [extracellular space] <=> pacald [periplasm]

659. ijo1366_T_ECOLI_1867_PACALDt2rpp
   H+ [periplasm] + pacald [periplasm] <=> H+ [cytosol] + pacald [cytosol]

660. ijo1366_T_ECOLI_1478_AKGtex
   akg [extracellular space] <=> akg [periplasm]

661. ijo1366_T_ECOLI_1479_AKGt2rpp
   akg [periplasm] + H+ [periplasm] <=> 2-Oxoglutarate [cytosol] + H+ [cytosol]

662. ijo1366_T_ECOLI_1605_PE140abcpp
   H2O [cytosol] + ATP [cytosol] + Phosphatidylethanolamine (ditetradecanoyl, n-C14:0) [cytosol] => ADP [cytosol] + Phosphate [cytosol] + H+ [cytosol] + pe140 [periplasm]

663. ijo1366_T_ECOLI_1446_ACtex
   ac [extracellular space] <=> ac [periplasm]

664. ijo1366_T_ECOLI_2021_RMNtex
   rmn [extracellular space] <=> rmn [periplasm]

665. ijo1366_T_ECOLI_1875_RMNtpp
   H+ [periplasm] + rmn [periplasm] => H+ [cytosol] + rmn [cytosol]

666. ijo1366_T_ECOLI_1736_FE3tex
   fe3 [extracellular space] <=> fe3 [periplasm]

667. ijo1366_T_ECOLI_1552_FE3abcpp
   H2O [cytosol] + ATP [cytosol] + fe3 [periplasm] => ADP [cytosol] + Phosphate [cytosol] + H+ [cytosol] + fe3 [cytosol]

668. ijo1366_T_ECOLI_1488_ALAALAtex
   alaala [extracellular space] <=> alaala [periplasm]

669. ijo1366_T_ECOLI_1489_ALAALAabcpp
   H2O [cytosol] + ATP [cytosol] + alaala [periplasm] => ADP [cytosol] + Phosphate [cytosol] + H+ [cytosol] + alaala [cytosol]

670. ijo1366_T_ECOLI_1960_MNLtex
   mnl [extracellular space] <=> mnl [periplasm]

671. ijo1366_T_ECOLI_1961_MNLptspp
   Phosphoenolpyruvate [cytosol] + mnl [periplasm] => Pyruvate [cytosol] + mnl1p [cytosol]

672. ijo1366_T_ECOLI_1661_CO2tex
   co2 [extracellular space] <=> co2 [periplasm]

673. ijo1366_T_ECOLI_1399_23CUMPtex
   23cump [extracellular space] <=> 23cump [periplasm]

674. ijo1366_ECOLI_1498_AGM4Pt2pp_nottransport
   H+ [periplasm] + anhgm4p [periplasm] => H+ [cytosol] + N-Acetyl-D-glucosamine(anhydrous)N-Acetylmuramyl-tetrapeptide [cytosol]

675. ijo1366_T_ECOLI_1694_DCAtex
   dca [extracellular space] <=> dca [periplasm]

676. ijo1366_ECOLI_1529_FACOAL100t2pp_nottransport
   ATP [cytosol] + CoA [cytosol] + H+ [periplasm] + dca [periplasm] => PPi [cytosol] + AMP [cytosol] + H+ [cytosol] + Decanoyl-CoA [cytosol]

677. ijo1366_T_ECOLI_1454_ACGAL1Ptex
   acgal1p [extracellular space] <=> acgal1p [periplasm]

678. ijo1366_T_ECOLI_1768_G3PCtex
   g3pc [extracellular space] <=> g3pc [periplasm]

679. ijo1366_T_ECOLI_1559_G3PCabcpp
   H2O [cytosol] + ATP [cytosol] + g3pc [periplasm] => ADP [cytosol] + Phosphate [cytosol] + H+ [cytosol] + g3pc [cytosol]

680. ijo1366_T_ECOLI_1500_ARBtex
   arab-L [extracellular space] <=> arab-L [periplasm]

681. ijo1366_T_ECOLI_1502_ARBt2rpp
   H+ [periplasm] + arab-L [periplasm] <=> H+ [cytosol] + arab-L [cytosol]

682. ijo1366_T_ECOLI_1499_ARBt3ipp
   H+ [periplasm] + arab-L [cytosol] => H+ [cytosol] + arab-L [periplasm]

683. ijo1366_T_ECOLI_1501_ARBabcpp
   H2O [cytosol] + ATP [cytosol] + arab-L [periplasm] => ADP [cytosol] + Phosphate [cytosol] + H+ [cytosol] + arab-L [cytosol]

684. T_ECOLI_1503_ARBTNtonex
   H+ [periplasm] + arbtn [extracellular space] => H+ [cytosol] + arbtn [periplasm]

685. T_ECOLI_1504_ARBTNabcpp
   H2O [cytosol] + ATP [cytosol] + arbtn [periplasm] => ADP [cytosol] + Phosphate [cytosol] + H+ [cytosol] + arbtn [cytosol]

686. ijo1366_T_ECOLI_1449_ACACtex
   acac [extracellular space] <=> acac [periplasm]

687. ijo1366_T_ECOLI_1450_ACACt2pp
   H+ [periplasm] + acac [periplasm] <=> H+ [cytosol] + acac [cytosol]

688. ijo1366_T_ECOLI_1601_PA161abcpp
   H2O [cytosol] + ATP [cytosol] + 1,2-dihexadec-9-enoyl-sn-glycerol 3-phosphate [cytosol] => ADP [cytosol] + Phosphate [cytosol] + H+ [cytosol] + pa161 [periplasm]

689. ijo1366_T_ECOLI_1518_ASPtex
   asp-L [extracellular space] <=> asp-L [periplasm]

690. ijo1366_T_ECOLI_1520_ASPt2_3pp
   asp-L [periplasm] + 3 H+ [periplasm] => L-Aspartate [cytosol] + 3 H+ [cytosol]

691. ijo1366_ASPt2pp_copy2
   asp-L [periplasm] + H+ [periplasm] <=> L-Aspartate [cytosol] + H+ [cytosol]

692. ijo1366_T_ECOLI_1522_ASPt2pp
   asp-L [periplasm] + H+ [periplasm] => L-Aspartate [cytosol] + H+ [cytosol]

693. ijo1366_T_ECOLI_1519_ASPt2_2pp
   asp-L [periplasm] + 2 H+ [periplasm] => L-Aspartate [cytosol] + 2 H+ [cytosol]

694. ijo1366_T_ECOLI_1521_ASPabcpp
   H2O [cytosol] + ATP [cytosol] + asp-L [periplasm] => ADP [cytosol] + Phosphate [cytosol] + L-Aspartate [cytosol] + H+ [cytosol]

695. T_ECOLI_1953_METSOX1tex
   metsox-S-L [extracellular space] <=> metsox-S-L [periplasm]

696. T_ECOLI_1590_METSOX1abcpp
   H2O [cytosol] + ATP [cytosol] + metsox-S-L [periplasm] => ADP [cytosol] + Phosphate [cytosol] + H+ [cytosol] + metsox-S-L [cytosol]

697. ijo1366_T_ECOLI_1620_PGP141abcpp
   H2O [cytosol] + ATP [cytosol] + Phosphatidylglycerophosphate (ditetradec-7-enoyl, n-C14:1) [cytosol] => ADP [cytosol] + Phosphate [cytosol] + H+ [cytosol] + pgp141 [periplasm]

698. ijo1366_T_ECOLI_1923_D_LACtex
   D-Lactate [extracellular space] <=> lac-D [periplasm]

699. ijo1366_T_ECOLI_1850_D_LACt2pp
   H+ [periplasm] + lac-D [periplasm] <=> H+ [cytosol] + lac-D [cytosol]

700. ijo1366_T_ECOLI_1431_34dhpactex
   34dhpac [extracellular space] <=> 34dhpac [periplasm]

701. ijo1366_T_ECOLI_1679_CUtex
   cu [extracellular space] <=> cu [periplasm]

702. ijo1366_T_ECOLI_1386_12DGR180tipp
   12dgr180 [periplasm] => 1,2-Diacyl-sn-glycerol (dioctadecanoyl, n-C18:0) [cytosol]

703. ijo1366_T_ECOLI_1405_2AGPE140tipp
   2agpe140 [periplasm] => 2-Acyl-sn-glycero-3-phosphoethanolamine (n-C14:0) [cytosol]

704. ijo1366_T_ECOLI_1645_BUTSO3tex
   butso3 [extracellular space] <=> butso3 [periplasm]

705. ijo1366_T_ECOLI_1523_BUTSO3abcpp
   H2O [cytosol] + ATP [cytosol] + butso3 [periplasm] => ADP [cytosol] + Phosphate [cytosol] + H+ [cytosol] + Butanesulfonate [cytosol]

706. ijo1366_T_ECOLI_1716_DUMPtex
   dump [extracellular space] <=> dump [periplasm]

707. ijo1366_T_ECOLI_1993_OCDCAtexi
   ocdca [extracellular space] => ocdca [periplasm]

708. ijo1366_ECOLI_1534_FACOAL180t2pp_nottransport
   ATP [cytosol] + CoA [cytosol] + H+ [periplasm] + ocdca [periplasm] => PPi [cytosol] + AMP [cytosol] + H+ [cytosol] + stcoa [cytosol]

709. ijo1366_T_ECOLI_2042_THMDtex
   thymd [extracellular space] <=> thymd [periplasm]

710. ijo1366_T_ECOLI_1883_THMDt2pp
   H+ [periplasm] + thymd [periplasm] => H+ [cytosol] + thymd [cytosol]

711. ijo1366_T_ECOLI_1884_THMDt2rpp
   H+ [periplasm] + thymd [periplasm] <=> H+ [cytosol] + thymd [cytosol]

712. 3-hydroxypropionate transport via diffusion (extracellular to periplasm) (ijo1366_3HPPtex)
   3-Hydroxypropanoate; C01013 [extracellular space] <=> 3-Hydroxypropanoate; C01013 [periplasm]

713. 3-hydroxypropionate transport via proton symport (periplasm) (ijo1366_3HPPtpp)
   H+ [cytosol] + 3hpp [cytosol] => 3-Hydroxypropanoate; C01013 [periplasm] + H+ [periplasm]

714. 5-Methylthio-D-ribose transport via proton diffusion (extracellular to periplasm) (ijo1366_5MTRtex)
   5-Methylthio-D-ribose; C03089 [extracellular space] <=> 5-Methylthio-D-ribose; C03089 [periplasm]

715. 5-Methylthio-D-ribose transport via proton symport (periplasm) (ijo1366_5MTRtpp)
   H+ [cytosol] + 5mtr [cytosol] => 5-Methylthio-D-ribose; C03089 [periplasm] + H+ [periplasm]

716. Arabinose modified core oligosaccharide lipid A transport via ABC system (periplasm to extracellular) (ijo1366_ACOLIPAabctex)
   H2O [cytosol] + ATP [cytosol] + acolipa [periplasm] => ADP [cytosol] + Phosphate [cytosol] + H+ [cytosol] + acolipa [extracellular space]

717. Aerobactin transport via ton system (extracellular) (ijo1366_ARBTNtonex)
   H+ [periplasm] + Aerobactin [extracellular space] => H+ [cytosol] + Aerobactin [periplasm]

718. Aerobactin transport via ABC system (periplasm) (ijo1366_ARBTNabcpp)
   H2O [cytosol] + ATP [cytosol] + Aerobactin [periplasm] => ADP [cytosol] + Phosphate [cytosol] + H+ [cytosol] + Aerobactin [cytosol]

719. Arbutin transport via diffusion (extracellular to periplasm) (ijo1366_ARBTtex)
   Arbutin; C06186 [extracellular space] => Arbutin; C06186 [periplasm]

720. Arbutin transport via PEP:Pyr PTS (periplasm) (ijo1366_ARBTptspp)
   Phosphoenolpyruvate [cytosol] + Arbutin; C06186 [periplasm] => Pyruvate [cytosol] + arbt6p [cytosol]

721. Biotin transport via diffusion (extracellular to periplasm) (ijo1366_BTNtex)
   Biotin; C00120 [extracellular space] <=> Biotin; C00120 [periplasm]

722. Biotin transport via proton symport (periplasm) (ijo1366_BTNt2ipp)
   H+ [periplasm] + Biotin; C00120 [periplasm] => H+ [cytosol] + btn [cytosol]

723. Chitobiose transport via diffusion (extracellular to periplasm) (ijo1366_CHTBStex)
   N,N'-diacetylchitobiose; C01674 [extracellular space] <=> N,N'-diacetylchitobiose; C01674 [periplasm]

724. Chitobiose transport via PEP:Pyr PTS (periplasm) (ijo1366_CHTBSptspp)
   Phosphoenolpyruvate [cytosol] + N,N'-diacetylchitobiose; C01674 [periplasm] => Pyruvate [cytosol] + Diacetylchitobiose-6-phosphate [cytosol]

725. Chloride (Cl-1) transport via diffusion (extracellular to periplasm) (ijo1366_CLtex)
   Chloride; C00698 [extracellular space] <=> Chloride; C00698 [periplasm]

726. Chloride transport out via proton antiport (2:1) (periplasm) (ijo1366_CLt3_2pp)
   H+ [cytosol] + 2 Chloride; C00698 [periplasm] => H+ [periplasm] + 2 cl [cytosol]

727. Core oligosaccharide lipid A diphosphate transport via ABC system (periplasm to extracellular) (ijo1366_COLIPAPabctex)
   H2O [cytosol] + ATP [cytosol] + Core oligosaccharide lipid A diphosphate [periplasm] => ADP [cytosol] + Phosphate [cytosol] + H+ [cytosol] + Core oligosaccharide lipid A diphosphate [extracellular space]

728. Enterobacterial common antigen (x4) core oligosaccharide lipid A transport via ABC system (periplasm to extracellular) (ijo1366_ECA4COLIPAabctex)
   H2O [cytosol] + ATP [cytosol] + eca4colipa [periplasm] => ADP [cytosol] + Phosphate [cytosol] + H+ [cytosol] + eca4colipa [extracellular space]

729. Phosphoethanolamine lipid A transport via ABC system (periplasm to extracellular) (ijo1366_ENLIPAabctex)
   H2O [cytosol] + ATP [cytosol] + enlipa [periplasm] => ADP [cytosol] + Phosphate [cytosol] + H+ [cytosol] + enlipa [extracellular space]

730. Fe(III)hydroxamate unloaded secretion (ijo1366_FE3HOXUtex)
   H+ [periplasm] + fe3hox-un [cytosol] => H+ [cytosol] + fe3hox-un [periplasm]

731. Ferrichrome (minus Fe) secretion (to periplasm) (ijo1366_FECRMUtpp)
   H+ [periplasm] + fecrm-un [cytosol] => H+ [cytosol] + fecrm-un [periplasm]

732. Ferroxamine (minus Fe3) secretion (to periplasm) (ijo1366_FEOXAMUtpp)
   H+ [periplasm] + feoxam-un [cytosol] => H+ [cytosol] + feoxam-un [periplasm]

733. L-galactonate transport via diffusion (extracellular to periplasm) (ijo1366_GALCTNLtex)
   L-Galactonate; C15930 [extracellular space] <=> L-Galactonate; C15930 [periplasm]

734. L-galactonate transport via proton symport (periplasm) (ijo1366_GALCTNLt2pp)
   H+ [periplasm] + L-Galactonate; C15930 [periplasm] => H+ [cytosol] + galctn-L [cytosol]

735. L-alanyl-D-glutamate transport via diffusion (extracellular to periplasm) (ijo1366_LALADGLUtex)
   L-alanine-D-glutamate [extracellular space] <=> L-alanine-D-glutamate [periplasm]

736. L-alanyl-D-glutamate transport in via proton symport (periplasm) (ijo1366_LALADGLUtpp)
   H+ [periplasm] + L-alanine-D-glutamate [periplasm] => H+ [cytosol] + L-alanine-D-glutamate [cytosol]

737. L-alanyl-L-glutamate transport via diffusion (extracellular to periplasm) (ijo1366_LALALGLUtex)
   L-alanine-L-glutamate [extracellular space] <=> L-alanine-L-glutamate [periplasm]

738. L-alanyl-L-glutamate transport in via proton symport (periplasm) (ijo1366_LALALGLUtpp)
   H+ [periplasm] + L-alanine-L-glutamate [periplasm] => H+ [cytosol] + L-alanine-L-glutamate [cytosol]

739. Lipoate transport via diffusion (extracellular to periplasm) (ijo1366_LIPOtex)
   Lipoate; C00725 [extracellular space] <=> Lipoate; C00725 [periplasm]

740. Lipoate transport via proton symport (periplasm) (ijo1366_LIPOt2pp)
   H+ [periplasm] + Lipoate; C00725 [periplasm] => H+ [cytosol] + lipoate [cytosol]

741. Methanol transport via diffusion (extracellular to periplasm) (ijo1366_MEOHtex)
   Methanol; C00132 [extracellular space] <=> Methanol; C00132 [periplasm]

742. Methanol reversible transport via diffusion (periplasm) (ijo1366_MEOHtrpp)
   Methanol; C00132 [periplasm] <=> meoh [cytosol]

743. L-methionine S-oxide diffusion (extracellular) (ijo1366_METSOX1tex)
   metsox_S__L_e; L-Methionine Sulfoxide [extracellular space] <=> metsox_S__L_p; L-Methionine Sulfoxide [periplasm]

744. L-methionine S-oxide transport via ABC system (periplasm) (ijo1366_METSOX1abcpp)
   H2O [cytosol] + ATP [cytosol] + metsox_S__L_p; L-Methionine Sulfoxide [periplasm] => ADP [cytosol] + Phosphate [cytosol] + H+ [cytosol] + metsox-S-L [cytosol]

745. Murein polymerizing transglycosylase (ijo1366_MPTG)
   2 uaagmda [cytosol] => 2 H+ [cytosol] + 2 udcpdp [cytosol] + murein5p5p [periplasm]

746. Pyridoxamine transport via diffusion (extracellular) (ijo1366_PYDAMtex)
   Pyridoxamine; C00534 [extracellular space] <=> Pyridoxamine; C00534 [periplasm]

747. Pyridoxamine import (ijo1366_PYDAMtpp)
   Pyridoxamine; C00534 [periplasm] => pydam [cytosol]

748. Pyridoxine transport via diffusion (extracellular) (ijo1366_PYDXNtex)
   Pyridoxine; C00314 [extracellular space] <=> Pyridoxine; C00314 [periplasm]

749. Pyridoxine import (ijo1366_PYDXNtpp)
   Pyridoxine; C00314 [periplasm] => pydxn [cytosol]

750. Pyridoxal transport via diffusion (extracellular) (ijo1366_PYDXtex)
   Pyridoxal; C00250 [extracellular space] <=> Pyridoxal; C00250 [periplasm]

751. Pyridoxal import (ijo1366_PYDXtpp)
   Pyridoxal; C00250 [periplasm] => pydx [cytosol]

752. Quinate transport via diffusion (extracellular to periplasm) (ijo1366_QUIN2tex)
   Quinate; C00296 [extracellular space] <=> Quinate; C00296 [periplasm]

753. Quinate transport (periplasm) (ijo1366_QUIN2tpp)
   Quinate; C00296 [periplasm] <=> quin [cytosol]

754. D-tartrate transport via diffusion (extracellular to periplasm) (ijo1366_TARTRDtex)
   D-tartrate; C02107 [extracellular space] <=> D-tartrate; C02107 [periplasm]

755. D-tartrate transport via proton symport (3 H) (periplasm) (ijo1366_TARTt2_3pp)
   3 H+ [periplasm] + D-tartrate; C02107 [periplasm] => 3 H+ [cytosol] + tartr-D [cytosol]

756. ijo1366_T_ECOLI_1526_CD2abcpp
   H2O [cytosol] + ATP [cytosol] + cd2 [cytosol] => ADP [cytosol] + Phosphate [cytosol] + H+ [cytosol] + cd2 [periplasm]

757. ijo1366_T_ECOLI_1653_CD2tpp
   cd2 [periplasm] => cd2 [cytosol]

758. ijo1366_T_ECOLI_1651_CD2t3pp
   H+ [periplasm] + cd2 [cytosol] => H+ [cytosol] + cd2 [periplasm]

759. ijo1366_T_ECOLI_1672_CRNt8pp
   crn [periplasm] + crn-D [cytosol] => crn [cytosol] + crn-D [periplasm]

760. ijo1366_T_ECOLI_1542_CRNDabcpp
   H2O [cytosol] + ATP [cytosol] + crn-D [periplasm] => ADP [cytosol] + Phosphate [cytosol] + H+ [cytosol] + crn-D [cytosol]

761. ijo1366_T_ECOLI_1670_CRNDt2rpp
   H+ [periplasm] + crn-D [periplasm] <=> H+ [cytosol] + crn-D [cytosol]

762. Chloramphenicol transport via diffusion (extracellular to periplasm) (ijo1366_CMtex)
   Chloramphenicol; C00918 [extracellular space] <=> Chloramphenicol; C00918 [periplasm]

763. Chloramphenicol transport via TolC system (ijo1366_CMtpp)
   H+ [periplasm] + Chloramphenicol; C00918 [periplasm] => H+ [cytosol] + Chloramphenicol; C00918 [extracellular space]

764. Doxorubicin transport via diffusion (extracellular to periplasm) (ijo1366_DOXRBCNtex)
   Doxorubicin; C01661 [extracellular space] <=> Doxorubicin; C01661 [periplasm]

765. Doxorubicin transport via TolC system (ijo1366_DOXRBCNtpp)
   H+ [periplasm] + Doxorubicin; C01661 [periplasm] => H+ [cytosol] + Doxorubicin; C01661 [extracellular space]

766. Fusidic acid transport via diffusion (extracellular to periplasm) (ijo1366_FUSAtex)
   Fusidic acid; C06694 [extracellular space] <=> Fusidic acid; C06694 [periplasm]

767. Fusidic acid transport via TolC system (ijo1366_FUSAtpp)
   H+ [periplasm] + Fusidic acid; C06694 [periplasm] => H+ [cytosol] + Fusidic acid; C06694 [extracellular space]

768. Minocycline transport via diffusion (extracellular to periplasm) (ijo1366_MINCYCtex)
   Minocycline; C07225 [extracellular space] <=> Minocycline; C07225 [periplasm]

769. Minocycline transport via TolC system (ijo1366_MINCYCtpp)
   H+ [periplasm] + Minocycline; C07225 [periplasm] => H+ [cytosol] + Minocycline; C07225 [extracellular space]

770. Novobiocin transport via diffusion (extracellular to periplasm) (ijo1366_NOVBCNtex)
   Novobiocin; C05080 [extracellular space] <=> Novobiocin; C05080 [periplasm]

771. Novobiocin transport via TolC system (ijo1366_NOVBCNtpp)
   H+ [periplasm] + Novobiocin; C05080 [periplasm] => H+ [cytosol] + Novobiocin; C05080 [extracellular space]

772. Rifampin transport via diffusion (extracellular to periplasm) (ijo1366_RFAMPtex)
   Rifampin; C06688 [extracellular space] <=> Rifampin; C06688 [periplasm]

773. Rifampin transport via TolC system (ijo1366_RFAMPtpp)
   H+ [periplasm] + Rifampin; C06688 [periplasm] => H+ [cytosol] + Rifampin; C06688 [extracellular space]

774. Tetracycline transport via diffusion (extracellular to periplasm) (ijo1366_TTRCYCtex)
   Tetracycline; C06570 [extracellular space] <=> Tetracycline; C06570 [periplasm]

775. Tetracycline transport via TolC system (ijo1366_TTRCYCtpp)
   H+ [periplasm] + Tetracycline; C06570 [periplasm] => H+ [cytosol] + Tetracycline; C06570 [extracellular space]